One subsystem of 2047.689 (emmamglass/Bacterial_Pathogens_GENRE_Database), a genome-scale metabolic model of Rothia dentocariosa: 17 reactions and 21 genes.
The model file names no subsystems; reactions are grouped by the subsystem or pathway that their identifiers have in BiGG, VMH, KEGG or MetaCyc, so a group may be only a fragment of its pathway.
The model names genes by KEGG entries, such as bop:AXW83_19590. These are probably homologs, not this organism's own genes.

1. L-Arogenate hydro-lyase (decarboxylating), EC 4.2.1.51, 4.2.1.91
   Pretyrosine + H+ -> H2O + CO2 + L-Phenylalanine  (cytosol)
   Genes: bop:AXW83_19590 or rdn:HMPREF0733_10755 or ipo:Ilyop_1568

2. ATP:shikimate 3-phosphotransferase, EC 2.7.1.71
   Shikimate + ATP <-> 3-phosphoshikimate + ADP + H+  (cytosol)
   Genes: rdn:HMPREF0733_11999

3. 3-Phosphoshikimate 1-Carboxyvinyltransferase, EC 2.5.1.19
   Phosphoenolpyruvate + 3-phosphoshikimate -> Phosphate + 5-O--1-Carboxyvinyl-3-phosphoshikimate  (cytosol)
   Genes: rdn:HMPREF0733_10031

4. Chorismate Synthase, EC 4.2.3.5
   5-O--1-Carboxyvinyl-3-phosphoshikimate -> Phosphate + Chorismate  (cytosol)
   Genes: rdn:HMPREF0733_12000

5. ANS, EC 4.1.3.27
   Chorismate + L-Glutamine -> Anthranilate + Pyruvate + L-Glutamate + H+  (cytosol)
   Genes: rdn:HMPREF0733_11818 or arh:AHiyo8_10230

6. ANPRT, EC 2.4.2.18
   Anthranilate + PRPP -> N-5-phosphoribosyl-anthranilate + PPi + H+  (cytosol)
   Genes: daa:AKL17_1428 or rdn:HMPREF0733_11931

7. Chorismate Pyruvate-Lyase (Amino-Accepting; Anthranilate-Forming), EC 4.1.3.27
   NH3 + Chorismate -> H2O + Pyruvate + H+ + Anthranilate  (cytosol)
   Genes: rdn:HMPREF0733_11818 or arh:AHiyo8_10230

8. Chorismate Mutase, EC 5.4.99.5
   Chorismate -> Prephenate  (cytosol)
   Genes: rdn:HMPREF0733_10069

9. Prephenate Dehydratase, EC 4.2.1.51, 4.2.1.91
   Prephenate + H+ -> H2O + CO2 + Phenylpyruvate  (cytosol)
   Genes: bop:AXW83_19590 or rdn:HMPREF0733_10755 or ipo:Ilyop_1568

10. Prephenate Dehydrogenase, EC 1.3.1.12
   NAD + Prephenate -> NADH + CO2 + p-hydroxyphenylpyruvate  (cytosol)
   Genes: rdn:HMPREF0733_11630

11. Dahpsyn-Rxn.N, EC 2.5.1.54, 4.1.2.15
   D-Erythrose4-phosphate + H2O + Phosphoenolpyruvate -> DAHP + Phosphate  (cytosol)
   Genes: rdn:HMPREF0733_11656

12. 3-Dehydroquinate-Synthase-Rxn.D, EC 4.2.3.4
   DAHP -> 5-Dehydroquinate + Phosphate  (cytosol)
   Genes: rdn:HMPREF0733_11998

13. 3-DEHYDROQUINATE-DEHYDRATASE-RXN, EC 4.2.1.10
   5-Dehydroquinate <-> H2O + 3-Dehydroshikimate  (cytosol)
   Genes: rdn:HMPREF0733_10468

14. Shikimate 5-Dehydrogenase, EC 1.1.1.25, 1.1.1.282
   NADP + Shikimate <-> 3-Dehydroshikimate + NADPH + H+  (cytosol)
   Genes: ptp:RCA23_c30470 or rdn:HMPREF0733_12001 or rdn:HMPREF0733_10885

15. 1-(2-Carboxyphenylamino)-1-deoxy-D-ribulose-5-phosphate, EC 4.1.1.48
   1-(2-carboxyphenylamino)-1-deoxyribulose 5-phosphate + H+ -> Indoleglycerol phosphate + H2O + CO2  (cytosol)
   Genes: rdn:HMPREF0733_11821

16. (1S,2R)-1-C-(Indol-3-Yl)Glycerol 3-Phosphate D-Glyceraldehyde-3-Phosphate-Lyase, EC 4.1.2.8, 4.2.1.20
   Indoleglycerol phosphate <-> indol + Glyceraldehyde3-phosphate  (cytosol)
   Genes: rdn:HMPREF0733_11822 or rdn:HMPREF0733_11823

17. L-Serine hydro-lyase (adding indoleglycerol-phosphate), EC 4.2.1.122, 4.2.1.20
   L-Serine + indol -> L-Tryptophan + H2O  (cytosol)
   Genes: rdn:HMPREF0733_11822 or rdn:HMPREF0733_11823

Genes: bop:AXW83_19590, rdn:HMPREF0733_10755, ipo:Ilyop_1568, rdn:HMPREF0733_11818, arh:AHiyo8_10230, rdn:HMPREF0733_12000, daa:AKL17_1428, rdn:HMPREF0733_11931, rdn:HMPREF0733_11999, rdn:HMPREF0733_11656, rdn:HMPREF0733_10031, rdn:HMPREF0733_10069, rdn:HMPREF0733_11821, rdn:HMPREF0733_11822, rdn:HMPREF0733_11823, rdn:HMPREF0733_11630, ptp:RCA23_c30470, rdn:HMPREF0733_12001, rdn:HMPREF0733_10885, rdn:HMPREF0733_11998, rdn:HMPREF0733_10468

Subsystem: Phenylalanine, tyrosine and tryptophan biosynthesis